Propanoate metabolism in Francisella tularensis subsp. novicida (strain U112)
Subsystem of Path2Models BMID000000141517, a genome-scale metabolic model of Francisella tularensis subsp. novicida (strain U112). It holds 10 reactions and 12 genes.
The model assigns no subsystems; reactions are grouped by the KEGG pathway of their KEGG reaction, so a group may be only a fragment of its pathway. Arrows are two-way because the pipeline did not curate directions.

1. Acetyl-CoA:carbon-dioxide ligase (ADP-forming) (MNXR358_i), EC 6.4.1.2
   H(+) + malonyl-CoA(5-) + ADP + phosphate ⇌ acetyl-CoA(4-) + ATP + bicarbonate  (intracellular)
   Genes: FTN_0272 or FTN_0563 or FTN_0564 or FTN_1508

2. ATP:propanoate adenylyltransferase (MNXR5887_i), EC 2.8.3.1, 6.2.1.1, 6.2.1.17
   H(+) + ATP + propionate ⇌ diphosphate(3-) + propanoyl-AMP(1-)  (intracellular)
   Genes: FTN_0730

3. Propionyladenylate:CoA propionyltransferase (MNXR5630_i), EC 6.2.1.1, 6.2.1.17
   H(+) + AMP + propionyl-CoA(4-) ⇌ CoA + propanoyl-AMP(1-)  (intracellular)
   Genes: FTN_0730

4. ATP:propanoate phosphotransferase (MNXR4375_i), EC 2.7.2.1, 2.7.2.15
   ATP + propionate ⇌ propanoyl phosphate + ADP  (intracellular)
   Genes: FTN_0125 or MetaCyc_GC4M_125_MONOMER

5. propanoyl-CoA:phosphate propanoyltransferase (MNXR4501_i), EC 2.3.1.8, 2.3.1.n10
   CoA + propanoyl phosphate ⇌ propionyl-CoA(4-) + phosphate  (intracellular)
   Genes: FTN_0126

6. Propanoyl-CoA:(acceptor) 2,3-oxidoreductase (MNXR59645_i), EC 1.3.8.7, 1.3.99.3
   Electron-transferring flavoprotein + propionyl-CoA(4-) ⇌ a reduced electron-transfer flavoprotein + acryloyl-CoA(4-)  (intracellular)
   Genes: FTN_1437

7. Acetoacetate carboxy-lyase (acetone-forming) (MNXR472_i), EC 4.1.1.4
   H(+) + acetoacetate ⇌ CO(2) + acetone  (intracellular)
   Genes: FTN_0808

8. Propane-1,3-diol:NAD+ 1-oxidoreductase (MNXR15038_i), EC 1.1.1.1, 1.1.1.202
   H(+) + NADH(2-) + propanal ⇌ propan-1-ol + NAD(+)  (intracellular)

9. Succinate:CoA ligase (ADP-forming) (MNXR4958_i), EC 6.2.1.4, 6.2.1.5
   ADP + phosphate + succinyl-CoA(5-) ⇌ CoA + succinate(2-) + ATP  (intracellular)
   Genes: FTN_0593 or FTN_0594

10. Succinate:CoA ligase (GDP-forming) (MNXR55927_i), EC 6.2.1.4
   H(+) + CoA + succinate(2-) + GTP ⇌ GDP(2-) + phosphate + succinyl-CoA(5-)  (intracellular)
   Genes: FTN_0593 or FTN_0594

Genes: FTN_0593, FTN_0594, FTN_0272, FTN_0563, FTN_0564, FTN_1508, FTN_0126, FTN_0730, FTN_0125, MetaCyc_GC4M_125_MONOMER, FTN_1437, FTN_0808